Path2Models BMID000000141548: Limonene and pinene degradation
Organism: Mycobacterium smegmatis (strain ATCC 700084 / mc(2)155)
16 reactions and 64 genes.
The model assigns no subsystems; reactions are grouped by the KEGG pathway of their KEGG reaction, so a group may be only a fragment of its pathway. Arrows are two-way because the pipeline did not curate directions.

1. alpha-Pinene dehydrogenase (MNXR60106_i), EC 1.14.-.-
   H2O + Myrtenol + an oxidized electron acceptor <=> AH2 + dioxygen + alpha-pinene  (intracellular)
   Genes: MSMEG_0675 or MSMEG_0762 or MSMEG_1429 or MSMEG_1431 or MSMEG_2257 or MSMEG_3134 or MSMEG_4619 or MSMEG_4818 or MSMEG_5038 or MSMEG_5861 or MSMEG_6312 or MSMEG_6478
   KEGG R06401

2. alpha-Pinene monooxygenase (MNXR60109_i), EC 1.14.-.-
   H2O + pinocarveol <=> 2 H(+) + dioxygen + alpha-pinene + 2 e(-)  (intracellular)
   Genes: MSMEG_0675 or MSMEG_0762 or MSMEG_1429 or MSMEG_1431 or MSMEG_2257 or MSMEG_3134 or MSMEG_4619 or MSMEG_4818 or MSMEG_5038 or MSMEG_5861 or MSMEG_6312 or MSMEG_6478
   KEGG R06404

3. alpha-Pinene monooxygenase (MNXR16605_i), EC 1.14.13.-
   H2O + alpha-pinene oxide + NAD(+) <=> H(+) + NADH(2-) + dioxygen + alpha-pinene  (intracellular)
   Genes: MSMEG_1162 or MSMEG_2842 or MSMEG_2843 or MSMEG_4085 or MSMEG_4086 or MSMEG_4091 or MSMEG_4096 or MSMEG_4371 or MSMEG_4451 or MSMEG_4590 or MSMEG_4638 or MSMEG_6641
   KEGG R06406

4. limonene 1,2-monooxygenase (MNXR16598_i), EC 1.14.13.107
   H2O + (4R)-limonene 1beta,2beta-epoxide + NAD(+) <=> H(+) + NADH(2-) + dioxygen + (4R)-limonene  (intracellular)
   Genes: MSMEG_6107
   KEGG R06398

5. limonene,NADPH:oxygen oxidoreductase (MNXR18846_i), EC 1.14.13.107
   H2O + (4R)-limonene 1beta,2beta-epoxide + NADP(+) <=> H(+) + dioxygen + NADPH + (4R)-limonene  (intracellular)
   Genes: MSMEG_6107
   KEGG R09393

6. (S)-limonene,NADH:oxygen oxidoreductase (MNXR18840_i), EC 1.14.13.107
   H2O + a (4S)-1,2-epoxymenth-8-ene + NAD(+) <=> H(+) + NADH(2-) + dioxygen + (4S)-limonene  (intracellular)
   Genes: MSMEG_6107
   KEGG R09385

7. (S)-limonene,NADPH:oxygen oxidoreductase (MNXR18842_i), EC 1.14.13.107
   H2O + NADP(+) + a (4S)-1,2-epoxymenth-8-ene <=> H(+) + dioxygen + NADPH + (4S)-limonene  (intracellular)
   Genes: MSMEG_6107
   KEGG R09389

8. (+)-trans-carveol: NAD+ oxidoreductase (MNXR8191_i), EC 1.1.1.275
   H(+) + NADH(2-) + (S)-carvone <=> (1R,5S)-carveol + NAD(+)  (intracellular)
   Genes: MSMEG_4849
   KEGG R06117

9. Aldehyde:NAD+ oxidoreductase (MNXR4546_i), EC 1.2.1.3
   H2O + perillyl aldehyde + NAD(+) <=> 2 H(+) + NADH(2-) + perillate  (intracellular)
   Genes: MSMEG_0455 or MSMEG_0900 or MSMEG_1158 or MSMEG_1461 or MSMEG_1543 or MSMEG_1762 or MSMEG_2597 or MSMEG_5859 or MSMEG_6297 or MSMEG_6687
   KEGG R06366

10. cis-2-Methyl-5-isopropylhexa-2,5-dienal dehydrogenase (MNXR60110_i), EC 1.2.1.-
   H2O + (2Z)-5-isopropyl-2-methylhexa-2,5-dienal + NAD(+) <=> H(+) + H(+) + NADH(2-) + cis-2-Methyl-5-isopropylhexa-2,5-dienoic acid  (intracellular)
   Genes: MSMEG_2238 or MSMEG_2552 or MSMEG_3387 or MSMEG_4799
   KEGG R06407

11. limonene-1,2-epoxide hydrolase (MNXR9824_i), EC 3.3.2.8
   H2O + (4R)-limonene 1beta,2beta-epoxide <=> (1S,2S,4R)-limonene-1,2-diol  (intracellular)
   Genes: MSMEG_2698
   KEGG R05784

12. trans-2-Methyl-5-isopropylhexa-2,5-dienoyl-CoA hydro-lyase (MNXR4971_i), EC 4.2.1.17
   3-Hydroxy-2,6-dimethyl-5-methylene-heptanoyl-CoA <=> trans-2-Methyl-5-isopropylhexa-2,5-dienoyl-CoA + H2O  (intracellular)
   Genes: MSMEG_1048 or MSMEG_1331 or MSMEG_1388 or MSMEG_1390 or MSMEG_2227 or MSMEG_2328 or MSMEG_2641 or MSMEG_3139 or MSMEG_4709 or MSMEG_5185 or MSMEG_5276 or MSMEG_5277 or MSMEG_5495 or MSMEG_5639 or MSMEG_5720 or MSMEG_5886 or MSMEG_5915 or MSMEG_6001 or MSMEG_6353
   KEGG R06412

13. cis-2-Methyl-5-isopropylhexa-2,5-dienoyl-CoA hydro-lyase (MNXR1023_i), EC 4.2.1.17
   3-Hydroxy-2,6-dimethyl-5-methylene-heptanoyl-CoA <=> cis-2-Methyl-5-isopropylhexa-2,5-dienoyl-CoA + H2O  (intracellular)
   Genes: MSMEG_1048 or MSMEG_1331 or MSMEG_1388 or MSMEG_1390 or MSMEG_2227 or MSMEG_2328 or MSMEG_2641 or MSMEG_3139 or MSMEG_4709 or MSMEG_5185 or MSMEG_5276 or MSMEG_5277 or MSMEG_5495 or MSMEG_5639 or MSMEG_5720 or MSMEG_5886 or MSMEG_5915 or MSMEG_6001 or MSMEG_6353
   KEGG R06411

14. 2,6-Dimethyl-5-methylene-3-oxo-heptanoyl-CoA C-acetyltransferase (MNXR60115_i), EC 2.3.1.-
   CoA + 2,6-Dimethyl-5-methylene-3-oxo-heptanoyl-CoA <=> propionyl-CoA(4-) + 3-Isopropylbut-3-enoyl-CoA  (intracellular)
   Genes: MSMEG_1924 or MSMEG_6399 or MSMEG_6583
   KEGG R06414

15. 2-hydroxy-4-isopropenylcyclohexane-1-carboxyl-CoA hydro-lyase (MNXR42156_i), EC 4.2.1.-
   H2O + Perillyl-CoA <=> 2-Hydroxy-4-isopropenylcyclohexane-1-carboxyl-CoA  (intracellular)
   Genes: MSMEG_0096
   KEGG R06369

16. limonene-1,2-epoxide hydrolase (MNXR9821_i), EC 3.3.2.8
   H2O + a (4S)-1,2-epoxymenth-8-ene <=> (1R,2R,4S)-limonene-1,2-diol  (intracellular)
   Genes: MSMEG_2698
   KEGG R09387